GCF_000154205.1_ASM15420v1_genomic (zimmmermann-kogadeeva-group/GEMsembler): glycogen biosynthesis III (from alpha-maltose 1-phosphate)
Organism: an organism or community that the file does not name
7 reactions and 2 genes.

- Glucose-1-phosphate <-> D-glucose-6-phosphate in the cytosol. alpha-D-Glucose 1-phosphate 1,6-phosphomutase (EC 5.4.2.2, 2.7.5.1), encoded by NZ_DS362249.1_53945_52332.
- Ribose 1-phosphate <-> ribose-5-phosphate in the cytosol. D-Ribose 1,5-phosphomutase (EC 5.4.2.2, 2.7.5.1), encoded by NZ_DS362249.1_53945_52332.
- alpha-D-Hexose 1-phosphate <-> alpha-D-Hexose 6-phosphate in the cytosol. alpha-D-Hexose 1-phosphate 1,6-phosphomutase (EC 5.4.2.2, 2.7.5.1), encoded by NZ_DS362249.1_53945_52332.
- branching glycogen -> Glycogen in the cytosol. 1,4-alpha-glucan branching enzyme (glycogen -> bglycogen) (EC 2.4.1.18), encoded by NZ_DS362237.1_80473_82308.
- Amylose <-> Glycogen in the cytosol. 1,4-alpha-glucan branching enzyme (EC 2.4.1.18), encoded by NZ_DS362237.1_80473_82308.
- Glucose-1-phosphate <-> beta-D-Glucose 6-phosphate in the cytosol. alpha-D-glucose 1,6-phosphomutase (EC 5.4.2.2, 2.7.5.1), encoded by NZ_DS362249.1_53945_52332.
- Ribose 1-phosphate <-> alpha-D-Ribose 5-phosphate in the cytosol. D-Ribose 1,5-phosphomutase (EC 5.4.2.2, 2.7.5.1), encoded by NZ_DS362249.1_53945_52332.